Pathway: Biosynthesis of cofactors - Luteipulveratus mongoliensis (part 2 of 2)
KEGG pathway lmoi01240
Organism: Luteipulveratus mongoliensis (Prokaryotes > Bacteria > Actinomycetota > Luteipulveratus)
Projected from a reference pathway through KEGG orthologs, so not all of it need apply to this organism.

De novo pyrimidine biosynthesis, glutamine (+ PRPP) => UMP (module M00051, partly present):
2) Carbamoyl phosphate => N-Carbamoyl-L-aspartate. Carbamoyl phosphate + L-Aspartate <=> Orthophosphate + N-Carbamoyl-L-aspartate (R01397, EC 2.1.3.2). Catalysed by aspartate carbamoyltransferase catalytic subunit: VV02_13995.
3) N-Carbamoyl-L-aspartate => (S)-Dihydroorotate. (S)-Dihydroorotate + H2O <=> N-Carbamoyl-L-aspartate (R01993, EC 3.5.2.3). Catalysed by dihydroorotase: VV02_14000.
4) (S)-Dihydroorotate => Orotate. (S)-Dihydroorotate + Quinone <=> Orotate + Hydroquinone (R01868, EC 1.3.5.2). Catalysed by dihydroorotate dehydrogenase: VV02_10045.
5) Orotate + 5-Phospho-alpha-D-ribose 1-diphosphate => Orotidine 5'-phosphate. Orotidine 5'-phosphate + Diphosphate <=> Orotate + 5-Phospho-alpha-D-ribose 1-diphosphate (R01870, EC 2.4.2.10). Catalysed by orotate phosphoribosyltransferase: VV02_00215, VV02_06035.
6) Orotidine 5'-phosphate => UMP. Orotidine 5'-phosphate <=> UMP + CO2 (R00965, EC 4.1.1.23). Catalysed by orotidine-5'-phosphate decarboxylase: VV02_14015.

Thiamine biosynthesis, prokaryotes, AIR (+ DXP/glycine) => TMP/TPP (module M00895, partly present):
1) Sulfur-carrier protein => Adenylyl-[sulfur-carrier protein]. Reaction R07459. No gene is listed for this step.
2) Adenylyl-[sulfur-carrier protein] => Thiocarboxy-[sulfur-carrier protein]. Reaction R07461. No gene is listed for this step.
3) New starting compound: Glycine => Iminoglycine. Glycine + Oxygen <=> Iminoglycine + Hydrogen peroxide (R07463, EC 1.4.3.19). Catalysed by glycine oxidase: VV02_15985.
4) 1-Deoxy-D-xylulose 5-phosphate + Iminoglycine + Thiocarboxy-[sulfur-carrier protein] => 2-[(2R,5Z)-2-Carboxy-4-methylthiazol-5(2H)-ylidene]ethyl phosphate. 1-Deoxy-D-xylulose 5-phosphate + Iminoglycine + Thiocarboxy-[sulfur-carrier protein] <=> 2-[(2R,5Z)-2-Carboxy-4-methylthiazol-5(2H)-ylidene]ethyl phosphate + Sulfur-carrier protein + 2 H2O (R10247, EC 2.8.1.10). Catalysed by thiazole synthase: VV02_15995.
5) 2-[(2R,5Z)-2-Carboxy-4-methylthiazol-5(2H)-ylidene]ethyl phosphate => 2-(2-Carboxy-4-methylthiazol-5-yl)ethyl phosphate. Reaction R09977. No gene is listed for this step.
6) New starting compound: Aminoimidazole ribotide => 4-Amino-2-methyl-5-(phosphooxymethyl)pyrimidine. Aminoimidazole ribotide + S-Adenosyl-L-methionine <=> 4-Amino-2-methyl-5-(phosphooxymethyl)pyrimidine + 5'-Deoxyadenosine + L-Methionine + Formate + CO (R03472, EC 4.1.99.17). Catalysed by phosphomethylpyrimidine synthase: VV02_16005.
7) 4-Amino-2-methyl-5-(phosphooxymethyl)pyrimidine => 4-Amino-5-hydroxymethyl-2-methylpyrimidine diphosphate. ATP + 4-Amino-2-methyl-5-(phosphooxymethyl)pyrimidine <=> ADP + 4-Amino-5-hydroxymethyl-2-methylpyrimidine diphosphate (R04509, EC 2.7.4.7). Catalysed by hydroxymethylpyrimidine/phosphomethylpyrimidine kinase: VV02_01185.
8) 4-Amino-5-hydroxymethyl-2-methylpyrimidine diphosphate + 2-(2-Carboxy-4-methylthiazol-5-yl)ethyl phosphate => Thiamin monophosphate. 4-Amino-5-hydroxymethyl-2-methylpyrimidine diphosphate + 2-(2-Carboxy-4-methylthiazol-5-yl)ethyl phosphate <=> Thiamin monophosphate + Diphosphate + CO2 (R10712, EC 2.5.1.3). Catalysed by thiamine-phosphate pyrophosphorylase: VV02_01180, VV02_16000.
9) Thiamin monophosphate => Thiamin diphosphate. ATP + Thiamin monophosphate <=> ADP + Thiamin diphosphate (R00617, EC 2.7.4.16). Catalysed by thiamine-monophosphate kinase: VV02_11570.

F420 biosynthesis, archaea (module M00378, partly present):
1) 5-Amino-6-(1-D-ribitylamino)uracil => 5-Amino-5-(4-hydroxybenzyl)-6-(D-ribitylimino)-5,6-dihydrouracil. Reaction R12161. No gene is listed for this step.
2) 5-Amino-5-(4-hydroxybenzyl)-6-(D-ribitylimino)-5,6-dihydrouracil => 7,8-Didemethyl-8-hydroxy-5-deazariboflavin. Reaction R12162. No gene is listed for this step.
3) New starting compound: (2S)-2-Phospholactate => (2S)-Lactyl-2-diphospho-5'-guanosine. (2S)-2-Phospholactate + GTP <=> (2S)-Lactyl-2-diphospho-5'-guanosine + Diphosphate (R09397, EC 2.7.7.68). Catalysed by 2-phospho-L-lactate/phosphoenolpyruvate guanylyltransferase: VV02_11535.
4) (2S)-Lactyl-2-diphospho-5'-guanosine + 7,8-Didemethyl-8-hydroxy-5-deazariboflavin => Coenzyme F420-0. 7,8-Didemethyl-8-hydroxy-5-deazariboflavin + (2S)-Lactyl-2-diphospho-5'-guanosine <=> Coenzyme F420-0 + GMP (R09398, EC 2.7.8.28). Catalysed by LPPG:FO 2-phospho-L-lactate transferase: VV02_10695.
5) Coenzyme F420-0 => Coenzyme F420-1. Coenzyme F420-0 + GTP + L-Glutamate <=> Coenzyme F420-1 + GDP + Orthophosphate (R09399, EC 6.3.2.31). Catalysed by coenzyme F420-0:L-glutamate ligase / coenzyme F420-1:gamma-L-glutamate ligase: VV02_10690.
6) Coenzyme F420-1 => Coenzyme F420. Coenzyme F420-1 + GTP + L-Glutamate <=> Coenzyme F420 + GDP + Orthophosphate (R09400, EC 6.3.2.34). Catalysed by coenzyme F420-0:L-glutamate ligase / coenzyme F420-1:gamma-L-glutamate ligase: VV02_10690.

Molybdenum cofactor biosynthesis, GTP => molybdenum cofactor (module M00880, partly present):
1) GTP => (8S)-3',8-Cyclo-7,8-dihydroguanosine 5'-triphosphate. GTP + S-Adenosyl-L-methionine + Reduced acceptor <=> (8S)-3',8-Cyclo-7,8-dihydroguanosine 5'-triphosphate + 5'-Deoxyadenosine + L-Methionine + Acceptor (R09394, EC 4.1.99.22). Catalysed by GTP 3',8-cyclase: VV02_14720.
2) (8S)-3',8-Cyclo-7,8-dihydroguanosine 5'-triphosphate => Precursor Z. (8S)-3',8-Cyclo-7,8-dihydroguanosine 5'-triphosphate + H2O <=> Precursor Z + Diphosphate (R11372, EC 4.6.1.17). Catalysed by cyclic pyranopterin monophosphate synthase: VV02_08425.
3) Precursor Z => Molybdopterin. Precursor Z + 2 Thiocarboxy-[sulfur-carrier protein] <=> Molybdopterin + 2 Sulfur-carrier protein (R09395, EC 2.8.1.12). Catalysed by molybdopterin synthase catalytic subunit: VV02_20035.
4) Molybdopterin => Adenylated molybdopterin. Reaction R09726. No gene is listed for this step.
5) Adenylated molybdopterin => Molybdoenzyme molybdenum cofactor. Adenylated molybdopterin + Molybdate <=> Molybdoenzyme molybdenum cofactor + AMP + H2O (R09735, EC 2.10.1.1). Catalysed by molybdopterin molybdotransferase: VV02_08420.

C1-unit interconversion, prokaryotes (module M00140, partly present):
1) Tetrahydrofolate => 5,10-Methylenetetrahydrofolate. 5,10-Methylenetetrahydrofolate + Glycine + H2O <=> Tetrahydrofolate + L-Serine (R00945, EC 2.1.2.1). Catalysed by glycine hydroxymethyltransferase: VV02_19515.
2) 5,10-Methylenetetrahydrofolate <=> 5,10-Methenyltetrahydrofolate. 5,10-Methylenetetrahydrofolate + NADP+ <=> 5,10-Methenyltetrahydrofolate + NADPH (R01220, EC 1.5.1.5). Catalysed by methylenetetrahydrofolate dehydrogenase (NADP+) / methenyltetrahydrofolate cyclohydrolase: VV02_09825.
3) 5,10-Methenyltetrahydrofolate <=> 10-Formyltetrahydrofolate. 5,10-Methenyltetrahydrofolate + H2O <=> 10-Formyltetrahydrofolate + H+ (R01655, EC 3.5.4.9). Catalysed by methylenetetrahydrofolate dehydrogenase (NADP+) / methenyltetrahydrofolate cyclohydrolase: VV02_09825.
4) 10-Formyltetrahydrofolate => Tetrahydrofolate. Reaction R00943. No gene is listed for this step.

Biotin biosynthesis, pimeloyl-ACP/CoA => biotin (module M00123, partly present):
1) Pimeloyl-[acyl-carrier protein] => 8-Amino-7-oxononanoate. Reaction R10124. No gene is listed for this step.
2) New starting compound: Pimeloyl-CoA => 8-Amino-7-oxononanoate. Reaction R03210. No gene is listed for this step.
3) 8-Amino-7-oxononanoate => 7,8-Diaminononanoate. S-Adenosyl-L-methionine + 8-Amino-7-oxononanoate <=> S-Adenosyl-4-methylthio-2-oxobutanoate + 7,8-Diaminononanoate (R03231, EC 2.6.1.62). Catalysed by adenosylmethionine---8-amino-7-oxononanoate aminotransferase: VV02_02325.
4) 7,8-Diaminononanoate => Dethiobiotin. ATP + 7,8-Diaminononanoate + CO2 <=> ADP + Orthophosphate + Dethiobiotin (R03182, EC 6.3.3.3). Catalysed by dethiobiotin synthetase: VV02_02315.
5) Dethiobiotin => Biotin. Dethiobiotin + Sulfur donor + 2 S-Adenosyl-L-methionine + 2 e- + 2 H+ <=> Biotin + 2 L-Methionine + 2 5'-Deoxyadenosine (R01078, EC 2.8.1.6). Catalysed by biotin synthase: VV02_01215.

Further reactions:
Cobalt-sirohydrochlorin => Cobalt-factor III. Cobalt-sirohydrochlorin + S-Adenosyl-L-methionine <=> Cobalt-factor III + S-Adenosyl-L-homocysteine (R05808, EC 2.1.1.151). Catalysed by precorrin-2 C20-methyltransferase / precorrin-3B C17-methyltransferase: VV02_21330.
Cobalt-precorrin 4 => Cobalt-precorrin 5A. Cobalt-precorrin 4 + S-Adenosyl-L-methionine <=> Cobalt-precorrin 5A + S-Adenosyl-L-homocysteine (R05810, EC 2.1.1.271). Catalysed by precorrin-4/cobalt-precorrin-4 C11-methyltransferase: VV02_21315.
Cobalt-precorrin 6 => Cobalt-dihydro-precorrin 6. Cobalt-precorrin 6 + NADH + H+ <=> Cobalt-dihydro-precorrin 6 + NAD+ (R05812, EC 1.3.1.106). Catalysed by precorrin-6A/cobalt-precorrin-6A reductase: VV02_21265.
Cobalt-dihydro-precorrin 6 => Cobalt-precorrin 7. Cobalt-dihydro-precorrin 6 + S-Adenosyl-L-methionine <=> Cobalt-precorrin 7 + S-Adenosyl-L-homocysteine + CO2 (R07774, EC 2.1.1.196). Catalysed by precorrin-6B C5,15-methyltransferase / cobalt-precorrin-6B C5,C15-methyltransferase: VV02_21310.
Cobalt-precorrin 7 => Cobalt-precorrin 8. Cobalt-precorrin 7 + S-Adenosyl-L-methionine <=> Cobalt-precorrin 8 + S-Adenosyl-L-homocysteine (R07775, EC 2.1.1.289). Catalysed by precorrin-6B C5,15-methyltransferase / cobalt-precorrin-6B C5,C15-methyltransferase: VV02_21310.
Cobalt-precorrin 8 <=> Cobyrinate (R05814, EC 5.4.99.60). Catalysed by precorrin-8X/cobalt-precorrin-8 methylmutase: cobH.
Cobyrinate => Cob(II)yrinate a,c diamide. Cobyrinate + 2 L-Glutamine + 2 ATP + 2 H2O <=> Cob(II)yrinate a,c diamide + 2 L-Glutamate + 2 ADP + 2 Orthophosphate (R05815, EC 6.3.5.11). Catalysed by cobyrinic acid a,c-diamide synthase: VV02_21295.
Malonyl-[acp] methyl ester => 3-Ketoglutaryl-[acp] methyl ester. Malonyl-[acp] methyl ester + Malonyl-[acyl-carrier protein] <=> 3-Ketoglutaryl-[acp] methyl ester + CO2 + Acyl-carrier protein (R10115, EC 2.3.1.179). Catalysed by 3-oxoacyl-[acyl-carrier-protein] synthase II: VV02_13290.
3-Ketoglutaryl-[acp] methyl ester => 3-Hydroxyglutaryl-[acp] methyl ester. 3-Ketoglutaryl-[acp] methyl ester + NADPH + H+ <=> 3-Hydroxyglutaryl-[acp] methyl ester + NADP+ (R10116, EC 1.1.1.100). Catalysed by 3-oxoacyl-[acyl-carrier protein] reductase: VV02_10610, VV02_14750, fabG (VV02_21640), VV02_21760.
Glutaryl-[acp] methyl ester => 3-Ketopimeloyl-[acp] methyl ester. Glutaryl-[acp] methyl ester + Malonyl-[acyl-carrier protein] <=> 3-Ketopimeloyl-[acp] methyl ester + CO2 + Acyl-carrier protein (R10119, EC 2.3.1.179). Catalysed by 3-oxoacyl-[acyl-carrier-protein] synthase II: VV02_13290.
3-Ketopimeloyl-[acp] methyl ester => 3-Hydroxypimeloyl-[acp] methyl ester. 3-Ketopimeloyl-[acp] methyl ester + NADPH + H+ <=> 3-Hydroxypimeloyl-[acp] methyl ester + NADP+ (R10120, EC 1.1.1.100). Catalysed by 3-oxoacyl-[acyl-carrier protein] reductase: VV02_10610, VV02_14750, fabG, VV02_21760.
2-Methoxy-6-all-trans-polyprenyl-1,4-benzoquinol => 5-Methoxy-2-methyl-3-(all-trans-polyprenyl)benzene-1,4-diol. S-Adenosyl-L-methionine + 2-Methoxy-6-all-trans-polyprenyl-1,4-benzoquinol <=> S-Adenosyl-L-homocysteine + 5-Methoxy-2-methyl-3-(all-trans-polyprenyl)benzene-1,4-diol (R09737, EC 2.1.1.201). Catalysed by demethylmenaquinone methyltransferase / 2-methoxy-6-polyprenyl-1,4-benzoquinol methylase: VV02_22155.
L-Tryptophan => L-Formylkynurenine. L-Tryptophan + Oxygen <=> L-Formylkynurenine (R00678, EC 1.13.11.11). Catalysed by tryptophan 2,3-dioxygenase: VV02_10745.
D-Fructose 6-phosphate => D-Mannose 6-phosphate. D-Mannose 6-phosphate <=> D-Fructose 6-phosphate (R00772, EC 5.3.1.8). Catalysed by mannose-6-phosphate isomerase: VV02_07255.
D-Mannose 1-phosphate => GDP-mannose. GTP + D-Mannose 1-phosphate <=> Diphosphate + GDP-mannose (R00885, EC 2.7.7.13). Catalysed by mannose-1-phosphate guanylyltransferase: VV02_14325.
7,8-Dihydroneopterin => 6-(Hydroxymethyl)-7,8-dihydropterin. 7,8-Dihydroneopterin <=> Glycolaldehyde + 6-(Hydroxymethyl)-7,8-dihydropterin (R03504, EC 4.1.2.25). Catalysed by dihydroneopterin aldolase / 2-amino-4-hydroxy-6-hydroxymethyldihydropteridine diphosphokinase: VV02_23135.
6-(Hydroxymethyl)-7,8-dihydropterin => Dihydropteroate. 6-(Hydroxymethyl)-7,8-dihydropterin + 4-Aminobenzoate <=> Dihydropteroate + H2O (R03066, EC 2.5.1.15). Catalysed by dihydropteroate synthase: VV02_12200, VV02_23140.
6-Hydroxymethyl-7,8-dihydropterin diphosphate => Dihydropteroate. 6-Hydroxymethyl-7,8-dihydropterin diphosphate + 4-Aminobenzoate <=> Diphosphate + Dihydropteroate (R03067, EC 2.5.1.15). Catalysed by dihydropteroate synthase: VV02_12200, VV02_23140.
Dihydropteroate => Dihydrofolate. ATP + Dihydropteroate + L-Glutamate <=> ADP + Orthophosphate + Dihydrofolate (R02237, EC 6.3.2.12, 6.3.2.17). Catalysed by dihydrofolate synthase / folylpolyglutamate synthase: VV02_18390.
D-Glucose 1-phosphate => UDP-glucose. UTP + D-Glucose 1-phosphate <=> Diphosphate + UDP-glucose (R00289, EC 2.7.7.9). Catalysed by UTP--glucose-1-phosphate uridylyltransferase: VV02_08415.
UDP-glucose => UDP-glucuronate. UDP-glucose + H2O + 2 NAD+ <=> UDP-glucuronate + 2 NADH + 2 H+ (R00286, EC 1.1.1.22). Catalysed by UDPglucose 6-dehydrogenase: VV02_02775.
L-Gulonate => L-Gulono-1,4-lactone. L-Gulono-1,4-lactone + H2O <=> L-Gulonate (R02933, EC 3.1.1.17). Catalysed by gluconolactonase: VV02_03525.
2-Oxo-3-hydroxy-4-phosphobutanoate <=> O-Phospho-4-hydroxy-L-threonine. O-Phospho-4-hydroxy-L-threonine + 2-Oxoglutarate <=> 2-Oxo-3-hydroxy-4-phosphobutanoate + L-Glutamate (R05085, EC 2.6.1.52). Catalysed by phosphoserine aminotransferase: VV02_08155.
Pyridoxine phosphate => Pyridoxal phosphate. Pyridoxine phosphate + Oxygen <=> Hydrogen peroxide + Pyridoxal phosphate (R00278, EC 1.4.3.5). Catalysed by pyridoxamine 5'-phosphate oxidase: VV02_08170.
Thiamin monophosphate => Thiamine. Thiamin monophosphate + H2O <=> Thiamine + Orthophosphate (R02135, EC 3.1.3.1). Catalysed by alkaline phosphatase: VV02_04630.
(2R)-O-Phospho-3-sulfolactate => (2R)-3-Sulfolactate. (2R)-O-Phospho-3-sulfolactate + H2O <=> (2R)-3-Sulfolactate + Orthophosphate (R05789, EC 3.1.3.71). Catalysed by 2-phosphosulfolactate phosphatase: VV02_15560.
3-Aminopropanal => beta-Alanine. 3-Aminopropanal + NAD+ + H2O <=> beta-Alanine + NADH + H+ (R00904, EC 1.2.1.3). Catalysed by aldehyde dehydrogenase (NAD+): VV02_05065, VV02_10170.
8-Amino-7-(carboxyamino)nonanoate => Dethiobiotin. 8-Amino-7-(carboxyamino)nonanoate + ATP <=> Dethiobiotin + ADP + Orthophosphate (R12934, EC 6.3.3.3). Catalysed by dethiobiotin synthetase: VV02_02315.
L-Glutamate => gamma-L-Glutamyl-L-cysteine. ATP + L-Glutamate + L-Cysteine <=> ADP + Orthophosphate + gamma-L-Glutamyl-L-cysteine (R00894, EC 6.3.2.2). Catalysed by glutamate---cysteine ligase: VV02_12400.
D-Ribose 5-phosphate + D-Glyceraldehyde 3-phosphate + L-Glutamine => Pyridoxal phosphate. D-Ribose 5-phosphate + D-Glyceraldehyde 3-phosphate + L-Glutamine <=> Pyridoxal phosphate + L-Glutamate + 3 H2O + Orthophosphate (R10089, EC 4.3.3.6). Catalysed by pyridoxal 5'-phosphate synthase pdxS subunit: VV02_15100; pyridoxal 5'-phosphate synthase pdxT subunit: VV02_15140.
7,8-Dihydroneopterin 3'-triphosphate => 7,8-Dihydroneopterin. 7,8-Dihydroneopterin 3'-triphosphate + 3 H2O <=> 7,8-Dihydroneopterin + 3 Orthophosphate (R04620, EC 3.1.3.1). Catalysed by alkaline phosphatase: VV02_04630; alkaline phosphatase D: VV02_03165, VV02_15145, VV02_17680, VV02_17830.
Chorismate => 4-Amino-4-deoxychorismate. Chorismate + L-Glutamine <=> 4-Amino-4-deoxychorismate + L-Glutamate (R01716, EC 2.6.1.85). Catalysed by para-aminobenzoate synthetase component II: VV02_02030; para-aminobenzoate synthetase component I: VV02_14990.
Phylloquinone => Phylloquinol. Phylloquinone + NADH + H+ <=> Phylloquinol + NAD+ (R03816, EC 1.6.5.2). Catalysed by NAD(P)H dehydrogenase (quinone): VV02_03355; NAD(P)H dehydrogenase (quinone): VV02_04525.
Heme => Heme O. Heme + H2O + trans,trans-Farnesyl diphosphate <=> Heme O + Diphosphate (R07411, EC 2.5.1.141). Catalysed by heme o synthase: VV02_14605.
Heme O => Heme A. Heme O + H2O + 2 Acceptor <=> Heme A + 2 Reduced acceptor (R07412, EC 1.17.99.9). Catalysed by heme a synthase: VV02_14615.
GTP => 7,8-Dihydroneopterin 3'-triphosphate. GTP + H2O <=> 7,8-Dihydroneopterin 3'-triphosphate + Formate (R00424, EC 3.5.4.16). Catalysed by GTP cyclohydrolase IA: VV02_23145.
4-Methyl-5-(2-phosphooxyethyl)thiazole + 4-Amino-5-hydroxymethyl-2-methylpyrimidine diphosphate => Thiamin monophosphate. 4-Amino-5-hydroxymethyl-2-methylpyrimidine diphosphate + 4-Methyl-5-(2-phosphooxyethyl)thiazole <=> Diphosphate + Thiamin monophosphate (R03223, EC 2.5.1.3). Catalysed by thiamine-phosphate pyrophosphorylase: VV02_01180, VV02_16000.
Menaquinone => Menaquinol. Menaquinone + H+ + NADH <=> Menaquinol + NAD+ (R02964, EC 1.6.5.2). Catalysed by NAD(P)H dehydrogenase (quinone): VV02_03355; NAD(P)H dehydrogenase (quinone): VV02_04525.
NAD+ => NADP+. ATP + NAD+ <=> ADP + NADP+ (R00104, EC 2.7.1.23). Catalysed by NAD+ kinase: VV02_13785.
Tetrahydrofolate <=> THF-L-glutamate. ATP + Tetrahydrofolate + L-Glutamate <=> ADP + Orthophosphate + THF-L-glutamate (R00942, EC 6.3.2.17). Catalysed by dihydrofolate synthase / folylpolyglutamate synthase: VV02_18390.
4-Amino-5-hydroxymethyl-2-methylpyrimidine => 4-Amino-2-methyl-5-(phosphooxymethyl)pyrimidine. ATP + 4-Amino-5-hydroxymethyl-2-methylpyrimidine <=> ADP + 4-Amino-2-methyl-5-(phosphooxymethyl)pyrimidine (R03471, EC 2.7.1.49). Catalysed by hydroxymethylpyrimidine/phosphomethylpyrimidine kinase: VV02_01185.
Enzyme N6-(dihydrolipoyl)lysine <=> Enzyme N6-(lipoyl)lysine. Enzyme N6-(dihydrolipoyl)lysine + NAD+ <=> Enzyme N6-(lipoyl)lysine + NADH + H+ (R07618, EC 1.8.1.4). Catalysed by dihydrolipoyl dehydrogenase: VV02_13565, VV02_17155.
Pyridoxal <=> Pyridoxal phosphate. ATP + Pyridoxal <=> ADP + Pyridoxal phosphate (R00174, EC 2.7.1.35). Catalysed by pyridoxine kinase: VV02_00985.
L-Methionine => S-Adenosyl-L-methionine. Orthophosphate + Diphosphate + S-Adenosyl-L-methionine <=> ATP + L-Methionine + H2O (R00177, EC 2.5.1.6). Catalysed by S-adenosylmethionine synthetase: VV02_14055.
Nicotinamide => Nicotinate. Nicotinamide + H2O <=> Nicotinate + Ammonia (R01268, EC 3.5.1.19). Catalysed by nicotinamidase/pyrazinamidase: VV02_11410.
Nicotinate => Nicotinate D-ribonucleotide. Nicotinate D-ribonucleotide + Diphosphate + ADP + Orthophosphate <=> Nicotinate + 5-Phospho-alpha-D-ribose 1-diphosphate + ATP + H2O + H+ (R01724, EC 6.3.4.21). Catalysed by nicotinate phosphoribosyltransferase: VV02_11445.
Cob(I)alamin => Cobamide coenzyme. ATP + Cob(I)alamin <=> Triphosphate + Cobamide coenzyme (R01492, EC 2.5.1.17). Catalysed by cob(I)alamin adenosyltransferase: VV02_19435; cob(I)alamin adenosyltransferase: VV02_21300.
Pyridoxine <=> Pyridoxine phosphate. ATP + Pyridoxine <=> ADP + Pyridoxine phosphate (R01909, EC 2.7.1.35). Catalysed by pyridoxine kinase: VV02_00985.
3-(4-Hydroxyphenyl)pyruvate => Homogentisate. 3-(4-Hydroxyphenyl)pyruvate + Oxygen <=> Homogentisate + CO2 (R02521, EC 1.13.11.27). Catalysed by 4-hydroxyphenylpyruvate dioxygenase: VV02_11250.
L-Cysteine => [Enzyme]-S-sulfanylcysteine. [Enzyme]-cysteine + L-Cysteine <=> [Enzyme]-S-sulfanylcysteine + L-Alanine (R07460, EC 2.8.1.7). Catalysed by cysteine desulfurase: VV02_19105, VV02_19735.
Octanoic acid => [Lipoyl-carrier protein E2]-N6-octanoyl-L-lysine. ATP + Octanoic acid + Lipoyl-carrier protein E2 <=> [Lipoyl-carrier protein E2]-N6-octanoyl-L-lysine + AMP + Diphosphate (R12429, EC 6.3.1.20). Catalysed by lipoate---protein ligase: VV02_14470.
THF-polyglutamate <=> THF-polyglutamate. ATP + THF-polyglutamate(n) + L-Glutamate <=> ADP + Orthophosphate + THF-polyglutamate(n+1) (R04241, EC 6.3.2.17). Catalysed by dihydrofolate synthase / folylpolyglutamate synthase: VV02_18390.

Modules complete in this genome:
Adenine ribonucleotide biosynthesis, IMP => ADP,ATP (M00049)
Pyrimidine ribonucleotide biosynthesis, UMP => UDP/UTP,CDP/CTP (M00052)
NAD biosynthesis, aspartate => quinolinate => NAD (M00115)
Pantothenate biosynthesis, valine/L-aspartate => pantothenate (M00119)
Coenzyme A biosynthesis, pantothenate => CoA (M00120)
Cobalamin biosynthesis, cobyrinate a,c-diamide => cobalamin (M00122)
Lipoic acid biosynthesis, plants and bacteria, octanoyl-ACP => dihydrolipoyl-E2/H (M00881)
Pyridoxal phosphate biosynthesis, R5P + glyceraldehyde-3P + glutamine => pyridoxal-P (M00916)
